Vitamin B6 metabolism in Clostridium baratii str. Sullivan
Subsystem of 1415775.6 (emmamglass/Bacterial_Pathogens_GENRE_Database), a genome-scale metabolic model of Clostridium baratii str. Sullivan. It holds 12 reactions and 8 genes.
The model file names no subsystems; reactions are grouped by the subsystem or pathway that their identifiers have in BiGG, VMH, KEGG or MetaCyc, so a group may be only a fragment of its pathway.
Gene identifiers with a prefix, such as bur:Bcep18194_B2855, appear to be sequence matches in KEGG and can belong to other species.

- Pyridoxol + NADP <=> Pyridoxal + NADPH + H+ in the cytosol. PYRIDOXINE-4-DEHYDROGENASE-RXN (EC 1.1.1.65), encoded by bur:Bcep18194_B2855.
- ATP + Pyridoxal <=> ADP + Pyridoxal phosphate + H+ in the cytosol. Rxnbwi-11.D (EC 2.7.1.35), encoded by cbv:U729_2694 or cbv:U729_2095.
- Pyridoxal phosphate + L-Glutamate => L-Glutamine + Glyceraldehyde3-phosphate + D-Ribulose5-phosphate in the cytosol. R07456, encoded by cbv:U729_17 or cbv:U729_18.
- 4-(Phosphonooxy)-threonine + NAD <=> 2-Amino-3-oxo-4-phosphonooxybutyrate + NADH + H+ in the cytosol. NAD-dependent threonine 4-phosphate dehydrogenase (EC 1.1.1.262), encoded by rhj:HZY79_12550.
- H+ + 2-Amino-3-oxo-4-phosphonooxybutyrate => 3-Amino-2-oxopropyl phosphate + CO2 in the cytosol. rxn05116, encoded by rhj:HZY79_12550.
- O2 + Pyridoxol => H2O2 + Pyridoxal in the cytosol. Pyridoxine:oxygen oxidoreductase (deaminating) (EC 1.1.3.12, 1.4.3.5), encoded by metz:METMT2_0748.
- PM + H2O + O2 => NH3 + H2O2 + Pyridoxal in the cytosol. Pyridoxamine:oxygen oxidoreductase (deaminating) (EC 1.4.3.5), encoded by metz:METMT2_0748.
- H2O + 4-(Phosphonooxy)-threonine => 4-Hydroxy-L-threonine + Phosphate in the cytosol. O-Phospho-4-hydroxy-L-threonine phospho-lyase (adding water) (EC 4.2.3.1), encoded by cbv:U729_1845.
- ATP + Pyridoxol <=> ADP + H+ + Pyridoxine phosphate in the cytosol. 2.7.1.35 (Plastidal) (EC 2.7.1.-), encoded by cbv:U729_2694 or cbv:U729_2095.
- Pyridoxine phosphate + O2 => Pyridoxal phosphate + H2O2 in the cytosol. 1.4.3.5 (Plastidal), encoded by metz:METMT2_0748.
- ATP + PM <=> ADP + H+ + Pyridoxamine phosphate in the cytosol. 2.7.1.35 (Plastidal), encoded by cbv:U729_2694 or cbv:U729_2095.
- Pyridoxamine phosphate + H2O + O2 => NH3 + Pyridoxal phosphate + H2O2 in the cytosol. 1.4.3.5 (Plastidal), encoded by metz:METMT2_0748.

Genes: cbv:U729_17, cbv:U729_18, bur:Bcep18194_B2855, rhj:HZY79_12550, metz:METMT2_0748, cbv:U729_1845, cbv:U729_2694, cbv:U729_2095